Pathway: Microbial metabolism in diverse environments - Drechmeria coniospora (part 2 of 2)
KEGG pathway dcon01120
Organism: Drechmeria coniospora (Eukaryotes > Fungi > Ascomycetes > Sordariomycetes)
The steps and any description are KEGG's general ones. This genome's genes are matched to them by orthology.

## Further reactions
- L-Glutamate <=> L-Glutamyl-tRNA(Glu). tRNA(Glu) + L-Glutamate + ATP <=> L-Glutamyl-tRNA(Glu) + Diphosphate + AMP (R05578, EC 6.1.1.17). Catalysed by glutamyl-tRNA synthetase: DCS_03670 (63716313), DCS_05815 (63718458), DCS_08079 (63720722).
- 5-Aminolevulinate <=> Porphobilinogen. 2 5-Aminolevulinate <=> Porphobilinogen + 2 H2O (R00036, EC 4.2.1.24). Catalysed by porphobilinogen synthase: DCS_01498 (63714141).
- Porphobilinogen <=> Hydroxymethylbilane. 4 Porphobilinogen + H2O <=> Hydroxymethylbilane + 4 Ammonia (R00084, EC 2.5.1.61). Catalysed by hydroxymethylbilane synthase: DCS_02023 (63714666).
- Hydroxymethylbilane <=> Uroporphyrinogen III. Hydroxymethylbilane <=> Uroporphyrinogen III + H2O (R03165, EC 4.2.1.75). Catalysed by uroporphyrinogen-III synthase: DCS_01846 (63714489).
- Uroporphyrinogen III <=> Precorrin 2. 2 S-Adenosyl-L-methionine + Uroporphyrinogen III <=> 2 S-Adenosyl-L-homocysteine + Precorrin 2 (R03194, EC 2.1.1.107). Catalysed by uroporphyrin-III C-methyltransferase: DCS_02061 (63714704).
- Precorrin 2 <=> Sirohydrochlorin. Precorrin 2 + NAD+ <=> Sirohydrochlorin + NADH + H+ (R03947, EC 1.3.1.76). Catalysed by precorrin-2 dehydrogenase / sirohydrochlorin ferrochelatase: DCS_03064 (63715707).
- Isocitrate <=> Glyoxylate. Isocitrate <=> Succinate + Glyoxylate (R00479, EC 4.1.3.1). Catalysed by isocitrate/methylisocitrate lyase: DCS_01833 (63714476), DCS_05018 (63717661).
- Isocitrate <=> 2-Oxoglutarate. Isocitrate + NAD+ <=> 2-Oxoglutarate + CO2 + NADH + H+ (R00709, EC 1.1.1.41). Catalysed by isocitrate dehydrogenase (NAD+): DCS_00684 (63713327), DCS_08035 (63720678).
- 3-Phospho-D-glycerate <=> 3-Phosphonooxypyruvate. 3-Phospho-D-glycerate + NAD+ <=> 3-Phosphonooxypyruvate + NADH + H+ (R01513, EC 1.1.1.95). Catalysed by D-3-phosphoglycerate dehydrogenase / 2-oxoglutarate reductase: DCS_05544 (63718187), DCS_06990 (63719633).
- D-Ribose 5-phosphate <=> 5-Phospho-alpha-D-ribose 1-diphosphate. ATP + D-Ribose 5-phosphate <=> AMP + 5-Phospho-alpha-D-ribose 1-diphosphate (R01049, EC 2.7.6.1). Catalysed by ribose-phosphate pyrophosphokinase: DCS_06490 (63719133), DCS_07066 (63719709), DCS_07326 (63719969).
- L-Pipecolate <=> (S)-2,3,4,5-Tetrahydropyridine-2-carboxylate. L-Pipecolate + Oxygen <=> (S)-2,3,4,5-Tetrahydropyridine-2-carboxylate + Hydrogen peroxide (R02204, EC 1.5.3.7). Catalysed by sarcosine oxidase / L-pipecolate oxidase: DCS_03460 (63716103), DCS_06890 (63719533), DCS_07100 (63719743).
- Hydrogen sulfide + O-Acetyl-L-serine <=> Acetate + L-Cysteine. O-Acetyl-L-serine + Hydrogen sulfide <=> L-Cysteine + Acetate (R00897, EC 2.5.1.47). Catalysed by cysteine synthase: DCS_06614 (63719257); O-acetylhomoserine/O-acetylserine sulfhydrylase: DCS_02868 (63715511).
- L-Serine <=> 5,10-Methylenetetrahydromethanopterin. L-Serine + 5,6,7,8-Tetrahydromethanopterin <=> 5,10-Methylenetetrahydromethanopterin + Glycine + H2O (R09099, EC 2.1.2.1). Catalysed by glycine hydroxymethyltransferase: DCS_02999, DCS_05055.
- 2-Phospho-D-glycerate <=> 3-Phospho-D-glycerate (R01518, EC 5.4.2.12). Catalysed by 2,3-bisphosphoglycerate-independent phosphoglycerate mutase: DCS_06816 (63719459).
- alpha-D-Glucose 6-phosphate <=> beta-D-Fructose 6-phosphate (R02740, EC 5.3.1.9). Catalysed by glucose-6-phosphate isomerase: DCS_04427.
- Homogentisate <=> 4-Maleylacetoacetate. Homogentisate + Oxygen <=> 4-Maleylacetoacetate (R02519, EC 1.13.11.5). Catalysed by homogentisate 1,2-dioxygenase: DCS_04884 (63717527), DCS_07753 (63720396).
- 4-Maleylacetoacetate <=> 4-Fumarylacetoacetate (R03181, EC 5.2.1.2). Catalysed by maleylacetoacetate isomerase: DCS_06212 (63718855), DCS_07756 (63720399).
- 3-Fumarylpyruvate <=> Fumarate + Pyruvate. 3-Fumarylpyruvate + H2O <=> Fumarate + Pyruvate (R01085, EC 3.7.1.5). Catalysed by acylpyruvate hydrolase: DCS_03825 (63716468).
- Phenol <=> Catechol. Phenol + Oxygen + NADPH + H+ <=> Catechol + NADP+ + H2O (R00815, EC 1.14.13.7). Catalysed by phenol 2-monooxygenase (NADPH): DCS_02249 (63714892).
- Formate <=> CO2. Formate + NAD+ <=> H+ + CO2 + NADH (R00519, EC 1.17.1.9). Catalysed by formate dehydrogenase: DCS_02723 (63715366).
- 2,3-Dihydroxybenzoate <=> Catechol. 2,3-Dihydroxybenzoate <=> Catechol + CO2 (R00821, EC 4.1.1.46). Catalysed by 2,3-dihydroxybenzoate decarboxylase: DCS_06063 (63718706).
- S-(Hydroxymethyl)glutathione <=> S-Formylglutathione. S-(Hydroxymethyl)glutathione + NAD+ <=> S-Formylglutathione + NADH + H+ (R06983, EC 1.1.1.284). Catalysed by S-(hydroxymethyl)glutathione dehydrogenase / alcohol dehydrogenase: DCS_01463 (63714106).
- S-Formylglutathione <=> Formate. S-Formylglutathione + H2O <=> Formate + Glutathione (R00527, EC 3.1.2.12). Catalysed by S-formylglutathione hydrolase: DCS_01313 (63713956).
- 5-Methyltetrahydrofolate <=> 5,10-Methylenetetrahydrofolate. 5-Methyltetrahydrofolate + NADP+ <=> 5,10-Methylenetetrahydrofolate + NADPH + H+ (R01224, EC 1.5.1.53). Catalysed by methylenetetrahydrofolate reductase (NADPH): DCS_00696 (63713339), DCS_07634 (63720277).
- 3-Cresol <=> 2,3-Dihydroxytoluene. 3-Cresol + Oxygen + NADPH + H+ <=> 2,3-Dihydroxytoluene + NADP+ + H2O (R03566, EC 1.14.13.7). Catalysed by phenol 2-monooxygenase (NADPH): DCS_02249.
- D-Gluconic acid <=> 6-Phospho-D-gluconate. ATP + D-Gluconic acid <=> ADP + 6-Phospho-D-gluconate (R01737, EC 2.7.1.12). Catalysed by gluconokinase: DCS_07575 (63720218).
- 2-Dehydro-3-deoxy-D-gluconate <=> (4S)-4,6-Dihydroxy-2,5-dioxohexanoate. 2-Dehydro-3-deoxy-D-gluconate + NAD+ <=> (4S)-4,6-Dihydroxy-2,5-dioxohexanoate + NADH + H+ (R01542, EC 1.1.1.127). Catalysed by 2-dehydro-3-deoxy-D-gluconate 5-dehydrogenase: DCS_03999 (63716642).
- Xanthine <=> Urate. Xanthine + NAD+ + H2O <=> Urate + NADH + H+ (R02103, EC 1.17.1.4). Catalysed by xanthine dehydrogenase/oxidase: DCS_08090 (63720733).
- Urate <=> 5-Hydroxyisourate. Urate + Oxygen + H2O <=> 5-Hydroxyisourate + Hydrogen peroxide (R02106, EC 1.7.3.3). Catalysed by urate oxidase: DCS_03662 (63716305).
- 5-Hydroxyisourate <=> 5-Hydroxy-2-oxo-4-ureido-2,5-dihydro-1H-imidazole-5-carboxylate. 5-Hydroxyisourate + H2O <=> 5-Hydroxy-2-oxo-4-ureido-2,5-dihydro-1H-imidazole-5-carboxylate (R06601, EC 3.5.2.17). Catalysed by 5-hydroxyisourate hydrolase: DCS_02120 (63714763).
- (S)-Allantoin <=> Allantoate. (S)-Allantoin + H2O <=> Allantoate (R02425, EC 3.5.2.5). Catalysed by allantoinase: DCS_06036 (63718679).
- Allantoate <=> (S)-Ureidoglycolate + Urea. Allantoate + H2O <=> (S)-Ureidoglycolate + Urea (R02422, EC 3.5.3.4). Catalysed by allantoicase: DCS_07215 (63719858).
- Ammonia <=> L-Glutamine. ATP + L-Glutamate + Ammonia <=> ADP + Orthophosphate + L-Glutamine (R00253, EC 6.3.1.2). Catalysed by glutamine synthetase: DCS_05015 (63717658), DCS_05072 (63717715).
- 1,3,7-Trimethyluric acid <=> 3,6,8-Trimethylallantoin. 1,3,7-Trimethyluric acid + Oxygen + 2 H2O <=> 3,6,8-Trimethylallantoin + CO2 + Hydrogen peroxide (R07981, EC 1.7.3.3). Catalysed by urate oxidase: DCS_03662.
- Acrylic acid <=> Acrylamide. Acrylic acid + Ammonia <=> Acrylamide + H2O (R05551, EC 3.5.1.4). Catalysed by amidase: DCS_08043 (63720686).
- Sulfate <=> Adenylyl sulfate. ADP + Sulfate <=> Orthophosphate + Adenylyl sulfate (R00530, EC 2.7.7.5). Catalysed by sulfate adenylyltransferase (ADP) / ATP adenylyltransferase: DCS_03466 (63716109).
- 3'-Phosphoadenylyl sulfate <=> Adenylyl sulfate. 3'-Phosphoadenylyl sulfate + H2O <=> Adenylyl sulfate + Orthophosphate (R00508, EC 3.1.3.7). Catalysed by 3'(2'), 5'-bisphosphate nucleotidase: DCS_05229 (63717872), DCS_07037 (63719680).
- Sulfite <=> Sulfate. Sulfite + Oxygen + H2O <=> Sulfate + Hydrogen peroxide (R00533, EC 1.8.3.1). Catalysed by sulfite oxidase: DCS_04661 (63717304).
- O-Succinyl-L-homoserine + Hydrogen sulfide <=> L-Homocysteine + Succinate (R01288, EC 2.5.1.48). Catalysed by cystathionine gamma-synthase: DCS_01879 (63714522), DCS_01919 (63714562), DCS_02448 (63715091).
- Hydrogen sulfide <=> S-Sulfanylglutathione. Hydrogen sulfide + Glutathione + Quinone <=> S-Sulfanylglutathione + Hydroquinone (R11929, EC 1.8.5.8). Catalysed by eukaryotic sulfide quinone oxidoreductase: DCS_06323 (63718966).
- Methanol <=> Formaldehyde. Methanol + Oxygen <=> Formaldehyde + Hydrogen peroxide (R00608, EC 1.1.3.13). Catalysed by alcohol oxidase: DCS_01397 (63714040).
- Thiosulfate <=> Sulfite. Thiosulfate + Cyanide ion <=> Sulfite + Thiocyanate (R01931, EC 2.8.1.1). Catalysed by thiosulfate/3-mercaptopyruvate sulfurtransferase: DCS_06567 (63719210).
- D-Glucose 1-phosphate <=> UDP-glucose. UTP + D-Glucose 1-phosphate <=> Diphosphate + UDP-glucose (R00289, EC 2.7.7.9). Catalysed by UTP--glucose-1-phosphate uridylyltransferase: DCS_04700 (63717343).
- UDP-glucose <=> UDP-glucuronate. UDP-glucose + H2O + 2 NAD+ <=> UDP-glucuronate + 2 NADH + 2 H+ (R00286, EC 1.1.1.22). Catalysed by UDPglucose 6-dehydrogenase: DCS_02961 (63715604).
- O-Phospho-L-serine <=> L-Serine. O-Phospho-L-serine + H2O <=> L-Serine + Orthophosphate (R00582, EC 3.1.3.3). Catalysed by phosphoserine phosphatase: DCS_02053 (63714696).
- Ethanol <=> Acetaldehyde. Ethanol + NADP+ <=> Acetaldehyde + NADPH + H+ (R00746, EC 1.1.1.2). Catalysed by alcohol dehydrogenase (NADP+): DCS_08138 (63720781).
- Ethanol <=> Acetaldehyde. Ethanol + NAD+ <=> Acetaldehyde + NADH + H+ (R00754, EC 1.1.1.1). Catalysed by S-(hydroxymethyl)glutathione dehydrogenase / alcohol dehydrogenase: DCS_01463; alcohol dehydrogenase, propanol-preferring: DCS_06157 (63718800).
- D-Fructose <=> D-Fructose 1-phosphate. ATP + D-Fructose <=> ADP + D-Fructose 1-phosphate (R00866, EC 2.7.1.3). Catalysed by ketohexokinase: DCS_07604 (63720247).
- D-Fructose 1-phosphate <=> Glycerone phosphate. D-Fructose 1-phosphate <=> Glycerone phosphate + D-Glyceraldehyde (R02568, EC 4.1.2.13). Catalysed by fructose-bisphosphate aldolase, class II: DCS_06473.
- alpha-D-Glucose <=> beta-D-Glucose (R01602, EC 5.1.3.3). Catalysed by aldose 1-epimerase: DCS_02345 (63714988), DCS_06811 (63719454).
- D-Glucono-1,5-lactone <=> D-Gluconic acid. D-Glucono-1,5-lactone + H2O <=> D-Gluconic acid (R01519, EC 3.1.1.17). Catalysed by gluconolactonase: DCS_05954 (63718597).
- beta-D-Glucose <=> beta-D-Glucose 6-phosphate. ATP + beta-D-Glucose <=> ADP + beta-D-Glucose 6-phosphate (R01600, EC 2.7.1.1). Catalysed by hexokinase: DCS_02155 (63714798), DCS_04718 (63717361), DCS_06908 (63719551).
- alpha-D-Glucose <=> alpha-D-Glucose 6-phosphate. ATP + alpha-D-Glucose <=> ADP + alpha-D-Glucose 6-phosphate (R01786, EC 2.7.1.1). Catalysed by hexokinase: DCS_02155, DCS_04718, DCS_06908.
- D-Glucose 1-phosphate <=> alpha-D-Glucose 6-phosphate (R00959, EC 5.4.2.2). Catalysed by phosphoglucomutase: DCS_03889 (63716532).
- Benzoyl phosphate <=> Benzoate. Benzoyl phosphate + H2O <=> Benzoate + Orthophosphate (R01421, EC 3.6.1.7). Catalysed by acylphosphatase: DCS_01128 (63713771).
- Pyridoxamine <=> Pyridoxal. Pyridoxamine + H2O + Oxygen <=> Pyridoxal + Ammonia + Hydrogen peroxide (R01710, EC 1.4.3.5). Catalysed by pyridoxamine 5'-phosphate oxidase: DCS_00627 (63713270), DCS_00735 (63713378), DCS_03295 (63715938).
- Pyridoxine <=> Pyridoxal. Pyridoxine + Oxygen <=> Pyridoxal + Hydrogen peroxide (R01711, EC 1.4.3.5). Catalysed by pyridoxamine 5'-phosphate oxidase: DCS_00627, DCS_00735, DCS_03295.
- L-Homoserine <=> O-Phospho-L-homoserine. ATP + L-Homoserine <=> ADP + O-Phospho-L-homoserine (R01771, EC 2.7.1.39). Catalysed by homoserine kinase: DCS_01643 (63714286).
- O-Phospho-L-homoserine <=> L-Threonine. O-Phospho-L-homoserine + H2O <=> L-Threonine + Orthophosphate (R01466, EC 4.2.3.1). Catalysed by threonine synthase: DCS_07309 (63719952).
- L-Threonine <=> Glycine. L-Threonine <=> Glycine + Acetaldehyde (R00751, EC 4.1.2.48). Catalysed by threonine aldolase: DCS_03061 (63715704), DCS_05089 (63717732).
- L-Homoserine <=> L-Aspartate 4-semialdehyde. L-Homoserine + NAD+ <=> L-Aspartate 4-semialdehyde + NADH + H+ (R01773, EC 1.1.1.3). Catalysed by homoserine dehydrogenase: DCS_07073 (63719716).
- L-Homoserine <=> L-Aspartate 4-semialdehyde. L-Homoserine + NADP+ <=> L-Aspartate 4-semialdehyde + NADPH + H+ (R01775, EC 1.1.1.3). Catalysed by homoserine dehydrogenase: DCS_07073.
- L-Homoserine <=> O-Succinyl-L-homoserine. Succinyl-CoA + L-Homoserine <=> CoA + O-Succinyl-L-homoserine (R01777, EC 2.3.1.46). Catalysed by homoserine O-acetyltransferase/O-succinyltransferase: DCS_02527 (63715170).
- L-Rhamnofuranose <=> L-Rhamnono-1,4-lactone. L-Rhamnofuranose + NAD+ <=> L-Rhamnono-1,4-lactone + NADH + H+ (R03942, EC 1.1.1.173). Catalysed by L-rhamnose 1-dehydrogenase: DCS_05044 (63717687).
- L-Rhamnono-1,4-lactone <=> L-Rhamnonate. L-Rhamnono-1,4-lactone + H2O <=> L-Rhamnonate (R03772, EC 3.1.1.65). Catalysed by L-rhamnono-1,4-lactonase: DCS_01545 (63714188).
- L-Rhamnonate <=> 2-Dehydro-3-deoxy-L-rhamnonate. L-Rhamnonate <=> 2-Dehydro-3-deoxy-L-rhamnonate + H2O (R03774, EC 4.2.1.90). Catalysed by L-rhamnonate dehydratase: DCS_05043 (63717686).
- 3-Hydroxyphenylacetate <=> Homogentisate. 3-Hydroxyphenylacetate + Oxygen + NADPH + H+ <=> Homogentisate + NADP+ + H2O (R02517, EC 1.14.13.63). Catalysed by 3-hydroxyphenylacetate 6-hydroxylase: DCS_04293 (63716936).
- epsilon-Caprolactone <=> 6-Hydroxyhexanoic acid. epsilon-Caprolactone + H2O <=> 6-Hydroxyhexanoic acid (R03751, EC 3.1.1.17). Catalysed by gluconolactonase: DCS_05954.
- 6-Hydroxyhexanoic acid <=> Adipate semialdehyde. 6-Hydroxyhexanoic acid + NADP+ <=> Adipate semialdehyde + NADPH + H+ (R05231, EC 1.1.1.2). Catalysed by alcohol dehydrogenase (NADP+): DCS_08138.
- 4-Nitrophenyl phosphate <=> 4-Nitrophenol. 4-Nitrophenyl phosphate + H2O <=> 4-Nitrophenol + Orthophosphate (R03024, EC 3.1.3.41). Catalysed by 4-nitrophenyl phosphatase: DCS_01293 (63713936).
- 3-Hydroxy-3-(4-methylpent-3-en-1-yl)glutaryl-CoA <=> 7-Methyl-3-oxo-6-octenoyl-CoA. 3-Hydroxy-3-(4-methylpent-3-en-1-yl)glutaryl-CoA <=> 7-Methyl-3-oxo-6-octenoyl-CoA + Acetate (R08090, EC 4.1.3.4). Catalysed by hydroxymethylglutaryl-CoA lyase: DCS_02343 (63714986).
- O-Phospho-L-serine <=> 3-Phosphonooxypyruvate. O-Phospho-L-serine + 2-Oxoglutarate <=> 3-Phosphonooxypyruvate + L-Glutamate (R04173, EC 2.6.1.52). Catalysed by phosphoserine aminotransferase: DCS_05505 (63718148).
- Protoanemonin <=> cis-Acetylacrylate. Protoanemonin + H2O <=> cis-Acetylacrylate (R05510, EC 3.1.1.45). Catalysed by carboxymethylenebutenolidase: DCS_02423 (63715066).
- cis-4-Carboxymethylenebut-2-en-4-olide <=> 2-Maleylacetate. cis-4-Carboxymethylenebut-2-en-4-olide + H2O <=> 2-Maleylacetate (R03893, EC 3.1.1.45). Catalysed by carboxymethylenebutenolidase: DCS_02423.
- Chloroacetaldehyde <=> Chloroacetic acid. Chloroacetaldehyde + NAD+ + H2O <=> Chloroacetic acid + NADH + H+ (R05286, EC 1.2.1.3). Catalysed by aldehyde dehydrogenase (NAD+): DCS_02338, DCS_03094, DCS_04635.
- Chloroacetic acid <=> Glycolate. Chloroacetic acid + H2O <=> Glycolate + Hydrochloric acid (R05287, EC 3.8.1.2). Catalysed by 2-haloacid dehalogenase: DCS_01564 (63714207).
- trans-3-Chloro-2-propene-1-ol <=> trans-3-Chloroallyl aldehyde. trans-3-Chloro-2-propene-1-ol + NAD+ <=> trans-3-Chloroallyl aldehyde + NADH + H+ (R05233, EC 1.1.1.1). Catalysed by S-(hydroxymethyl)glutathione dehydrogenase / alcohol dehydrogenase: DCS_01463; alcohol dehydrogenase, propanol-preferring: DCS_06157.
- trans-3-Chloroallyl aldehyde <=> trans-3-Chloroacrylic acid. trans-3-Chloroallyl aldehyde + H2O <=> trans-3-Chloroacrylic acid + 2 H+ (R05237, EC 1.2.1.3). Catalysed by aldehyde dehydrogenase (NAD+): DCS_02338, DCS_03094, DCS_04635.
- cis-3-Chloro-2-propene-1-ol <=> cis-3-Chloroallyl aldehyde. cis-3-Chloro-2-propene-1-ol + NAD+ <=> cis-3-Chloroallyl aldehyde + NADH + H+ (R05234, EC 1.1.1.1). Catalysed by S-(hydroxymethyl)glutathione dehydrogenase / alcohol dehydrogenase: DCS_01463; alcohol dehydrogenase, propanol-preferring: DCS_06157.
- cis-3-Chloroallyl aldehyde <=> cis-3-Chloroacrylic acid. cis-3-Chloroallyl aldehyde + H2O <=> cis-3-Chloroacrylic acid + 2 H+ (R05238, EC 1.2.1.3). Catalysed by aldehyde dehydrogenase (NAD+): DCS_02338, DCS_03094, DCS_04635.
- 4-Chlorocatechol <=> 3-Chloro-cis,cis-muconate. 4-Chlorocatechol + Oxygen <=> 3-Chloro-cis,cis-muconate (R04258, EC 1.13.11.1). Catalysed by catechol 1,2-dioxygenase: DCS_06059.
- cis-2-Chloro-4-carboxymethylenebut-2-en-1,4-olide <=> 2-Chloromaleylacetate. cis-2-Chloro-4-carboxymethylenebut-2-en-1,4-olide + H2O <=> 2-Chloromaleylacetate (R05511, EC 3.1.1.45). Catalysed by carboxymethylenebutenolidase: DCS_02423.
- trans-4-Carboxymethylenebut-2-en-4-olide <=> 2-Maleylacetate. trans-4-Carboxymethylenebut-2-en-4-olide + H2O <=> 2-Maleylacetate (R06838, EC 3.1.1.45). Catalysed by carboxymethylenebutenolidase: DCS_02423.
- Urea-1-carboxylate <=> CO2. Urea-1-carboxylate + H2O <=> 2 CO2 + 2 Ammonia (R00005, EC 3.5.1.54). Catalysed by urea carboxylase / allophanate hydrolase: DCS_06073 (63718716).
- 2,5-Dichloro-carboxymethylenebut-2-en-4-olide <=> 2,5-Dichloro-4-oxohex-2-enedioate. 2,5-Dichloro-carboxymethylenebut-2-en-4-olide + H2O <=> 2,5-Dichloro-4-oxohex-2-enedioate (R06835, EC 3.1.1.45). Catalysed by carboxymethylenebutenolidase: DCS_02423.
- 1-Hydroxymethylnaphthalene <=> 1-Naphthaldehyde. 1-Hydroxymethylnaphthalene + NAD+ <=> 1-Naphthaldehyde + NADH + H+ (R06917, EC 1.1.1.1). Catalysed by S-(hydroxymethyl)glutathione dehydrogenase / alcohol dehydrogenase: DCS_01463; alcohol dehydrogenase, propanol-preferring: DCS_06157.
- (2-Naphthyl)methanol <=> 2-Naphthaldehyde. (2-Naphthyl)methanol + NAD+ <=> 2-Naphthaldehyde + NADH + H+ (R06927, EC 1.1.1.1). Catalysed by S-(hydroxymethyl)glutathione dehydrogenase / alcohol dehydrogenase: DCS_01463; alcohol dehydrogenase, propanol-preferring: DCS_06157.
- 2-Phenylacetamide <=> Phenylacetic acid. 2-Phenylacetamide + H2O <=> Phenylacetic acid + Ammonia (R02540, EC 3.5.1.4). Catalysed by amidase: DCS_08043.
- Phenylacetonitrile <=> Phenylacetic acid. Phenylacetonitrile + 2 H2O <=> Phenylacetic acid + Ammonia (R07855, EC 3.5.5.1). Catalysed by nitrilase: DCS_03168 (63715811), DCS_05945 (63718588), DCS_08225 (63720868).
- Benzonitrile <=> Benzoate. Benzonitrile + 2 H2O <=> Benzoate + Ammonia (R05591, EC 3.5.5.1). Catalysed by nitrilase: DCS_03168, DCS_05945, DCS_08225.
- Benzamide <=> Benzoate. Benzamide + H2O <=> Benzoate + Ammonia (R05590, EC 3.5.1.4). Catalysed by amidase: DCS_08043.
- 3-Fluorocatechol <=> 2-Fluoro-cis,cis-muconate. 3-Fluorocatechol + Oxygen <=> 2-Fluoro-cis,cis-muconate (R08114, EC 1.13.11.1). Catalysed by catechol 1,2-dioxygenase: DCS_06059.
- 5-Fluoromuconolactone <=> 2-Maleylacetate. 5-Fluoromuconolactone + H2O <=> 2-Maleylacetate + Hydrofluoric acid (R08120, EC 3.1.1.45). Catalysed by carboxymethylenebutenolidase: DCS_02423.
- 4-Fluorocatechol <=> 3-Fluoro-cis,cis-muconate. 4-Fluorocatechol + Oxygen <=> 3-Fluoro-cis,cis-muconate (R08115, EC 1.13.11.1). Catalysed by catechol 1,2-dioxygenase: DCS_06059.
- 4-Fluoromuconolactone <=> 2-Maleylacetate. 4-Fluoromuconolactone + H2O <=> 2-Maleylacetate + Hydrofluoric acid (R08121, EC 3.1.1.45). Catalysed by carboxymethylenebutenolidase: DCS_02423.
- Tetrachlorocatechol <=> Tetrachloro-cis,cis-muconate. Tetrachlorocatechol + Oxygen <=> Tetrachloro-cis,cis-muconate (R09134, EC 1.13.11.1). Catalysed by catechol 1,2-dioxygenase: DCS_06059.
- 2,3,5-Trichlorodienelactone <=> 2,3,5-Trichloromaleylacetate. 2,3,5-Trichlorodienelactone + H2O <=> 2,3,5-Trichloromaleylacetate (R09136, EC 3.1.1.45). Catalysed by carboxymethylenebutenolidase: DCS_02423.
- 3-Chloro-2-methyldienelactone <=> 3-Chloro-2-methylmaleylacetate. 3-Chloro-2-methyldienelactone + H2O <=> 3-Chloro-2-methylmaleylacetate (R09220, EC 3.1.1.45). Catalysed by carboxymethylenebutenolidase: DCS_02423.
- 2-Chloro-5-methyl-cis-dienelactone <=> 2-Chloro-5-methylmaleylacetate. 2-Chloro-5-methyl-cis-dienelactone + H2O <=> 2-Chloro-5-methylmaleylacetate (R09222, EC 3.1.1.45). Catalysed by carboxymethylenebutenolidase: DCS_02423.
- L-Rhamnose <=> L-Rhamnono-1,4-lactone. L-Rhamnose + NADP+ <=> L-Rhamnono-1,4-lactone + NADPH + H+ (R10788, EC 1.1.1.377, 1.1.1.378). Catalysed by L-rhamnose 1-dehydrogenase: DCS_05044.
- L-Rhamnose <=> L-Rhamnono-1,4-lactone. L-Rhamnose + NAD+ <=> L-Rhamnono-1,4-lactone + NADH + H+ (R10995, EC 1.1.1.378). Catalysed by L-rhamnose 1-dehydrogenase: DCS_05044.
- Guanidine <=> Carboxyguanidine. ATP + Guanidine + HCO3- <=> ADP + Orthophosphate + Carboxyguanidine (R13626, EC 6.3.4.26). Catalysed by urea/guanidine carboxylase: DCS_06770 (63719413).

## Other genes on the map
- DCS_05665 (63718308): (RefSeq) alpha-methylacyl-CoA racemase [K01796; EC 5.1.99.4]

## Modules complete in this genome
- Pentose phosphate pathway, non-oxidative phase, fructose-6P => ribose-5P (M00007)
- Assimilatory sulfate reduction, sulfate => H2S (M00176)
- Galacturonate degradation, fungi, galacturonate => glycerol (M00630)
